One subsystem of 1806053.29 (emmamglass/PATHGENN), a genome-scale metabolic model of Corynebacterium diphtheriae bv. mitis: 10 reactions and 10 genes.
The model file names no subsystems; reactions are grouped by the subsystem or pathway that their identifiers have in BiGG, VMH, KEGG or MetaCyc, so a group may be only a fragment of its pathway.
The model names genes by KEGG entries, such as lrn:CMV25_05740. These are probably homologs, not this organism's own genes.

- 5-Amino-6--5-phosphoribitylaminouracil + H2O => 4--1-D-Ribitylamino-5-aminouracil + Phosphate in the cytosol. 5-amino-6-(5-phosphoribitylamino)uracil phosphatase (EC 3.1.3.-, 3.1.3.104), encoded by lrn:CMV25_05740 or tdf:H9L22_12865 or erm:EYR00_04730.
- 3-4-dihydroxy-2-butanone4-phosphate + 4--1-D-Ribitylamino-5-aminouracil => 6-7-Dimethyl-8--1-D-ribityllumazine + 2 H2O + Phosphate + H+ in the cytosol. 5-amino-6-(D-ribitylamino)uracil butanedionetransferase (EC 2.5.1.78), encoded by cdi:DIP1316.
- H+ + 2 6-7-Dimethyl-8--1-D-ribityllumazine => Riboflavin + 4--1-D-Ribitylamino-5-aminouracil in the cytosol. 6,7-Dimethyl-8-(1-D-ribityl)lumazine:6,7-dimethyl-8-(1-D-ribityl) (EC 2.5.1.9), encoded by cdp:CD241_1248.
- ATP + Riboflavin <=> ADP + FMN in the cytosol. ATP:riboflavin 5'-phosphotransferase (EC 2.7.1.26), encoded by cdi:DIP1470 or sbr:SY1_23010.
- H2O + FMN => Riboflavin + Phosphate + H+ in the cytosol. Fmn Hydrolase (EC 3.1.3.-, 3.1.3.102, 3.1.3.2), encoded by lrn:CMV25_05740 or erm:EYR00_04730.
- ATP + FMN => PPi + FAD in the cytosol. ATP:FMN adenylyltransferase (EC 2.7.7.2), encoded by cdi:DIP1470 or sbr:SY1_23010.
- NADP + 5-Amino-6--5-phosphoribitylaminouracil <=> 5-Amino-6--5-phosphoribosylaminouracil + NADPH + H+ in the cytosol. 5-Amino-6-(5-Phosphoribitylamino)Uracil:Nadp+ 1'-Oxidoreductase (EC 1.1.1.193), encoded by sco:SCO6058 or cdp:CD241_1249.
- D-Ribulose5-phosphate => Formate + H+ + 3-4-dihydroxy-2-butanone4-phosphate in the cytosol. 3,4-Dihydroxy-2-butanone 4-phosphate synthase (EC 4.1.99.12), encoded by cdh:CDB402_1221.
- 3 H2O + GTP => PPi + Formate + 3 H+ + 2,5-Diamino-6-(5'-phosphoribosylamino)-4-pyrimidineone in the cytosol. GTP 7,8-8,9-dihydrolase (diphosphate-forming) (EC 3.5.4.25), encoded by cdh:CDB402_1221.
- 2,5-Diamino-6-(5'-phosphoribosylamino)-4-pyrimidineone + H2O + H+ => NH3 + 5-Amino-6--5-phosphoribosylaminouracil in the cytosol. 2,5-Diamino-6-hydroxy-4-(5-phosphoribosylamino)-pyrimidine 2-aminohydrolase (EC 3.5.4.26), encoded by cdp:CD241_1249.

Subsystem: Riboflavin metabolism